Leaf427 (apachecolab/GEM-Generation-Pipeline): Nucleotide salvage pathway
Organism: an organism or community that the file does not name
3 reactions and 3 genes.

- Guanine + 5-Phospho-alpha-D-ribose 1-diphosphate => GMP + Diphosphate in the cytosol. Guanine phosphoribosyltransferase (EC 2.4.2.22, 2.4.2.7, 2.4.2.8), encoded by WP_056692056.1 or WP_056696448.1.
- Hypoxanthine + 5-Phospho-alpha-D-ribose 1-diphosphate => IMP + Diphosphate in the cytosol. Hypoxanthine phosphoribosyltransferase (Hypoxanthine) (EC 2.4.2.8), encoded by WP_056692056.1 or WP_056696448.1.
- 5-Phospho-alpha-D-ribose 1-diphosphate + Uracil => Diphosphate + UMP in the cytosol. Uracil phosphoribosyltransferase (EC 2.4.2.9), encoded by WP_056696664.1.